The Consensus Genome-Scale Metabolic Model of Yeast (hongzhonglu/digital_cell_course): Purine metabolism
Organism: Saccharomyces cerevisiae S288C
73 reactions and 43 genes.

- 3',5'-cyclic AMP + H2O -> AMP + H+ in the cytoplasm. 3',5'-cyclic-nucleotide phosphodiesterase (EC 3.1.4.17, 3.1.4.53), encoded by PDE1 [YGL248W] or PDE2 [YOR360C].
- 3',5'-cyclic dAMP + H2O -> dAMP + H+ in the cytoplasm. 3',5'-cyclic-nucleotide phosphodiesterase (EC 3.1.4.53), encoded by PDE2 [YOR360C].
- dAMP + H2O -> 2'-deoxyadenosine + phosphate in the cytoplasm. 5'-nucleotidase (dAMP), encoded by YGK1 [YGL101W] or YBR242W.
- ATP + dAMP <-> ADP + dADP in the cytoplasm. deoxyadenylate kinase, encoded by FAP7 [YDL166C].
- dATP + GMP <-> dADP + GDP in the cytoplasm. guanylate kinase (GMP:dATP) (EC 2.7.4.8), encoded by GUK1 [YDR454C].
- ATP + dADP -> ADP + dATP in the cytoplasm. nucleoside diphosphate kinase (EC 2.7.4.6), encoded by YNK1 [YKL067W].
- dATP + H+ + H2O -> ammonium + dITP in the cytoplasm. dATP deamination, no gene assigned.
- ATP + dIDP <-> ADP + dITP in the cytoplasm. nucleoside diphosphate kinase (EC 2.7.4.6), encoded by YNK1 [YKL067W].
- dATP + H2O -> dADP + H+ + phosphate in the cytoplasm. Endopolyphosphatase (EC 3.6.1.10) (Deoxyadenosine triphosphate phosphohydrolase) (dATP phosphohydrolase) (EC 3.6.1.-) (Exopolyphosphatase) (EC 3.6.1.11) (Phosphate metabolism protein 5), encoded by PPN1 [YDR452W]. added after new annotation (PR #142)
- dADP + H+ + H2O -> ammonium + dIDP in the cytoplasm. dADP deamination, no gene assigned.
- 3',5'-cyclic IMP + H2O -> H+ + IMP in the cytoplasm. 3',5'-cyclic-nucleotide phosphodiesterase (EC 3.1.4.53), encoded by PDE2 [YOR360C].
- GTP + IMP + L-aspartate -> adenylo-succinate + GDP + 2 H+ + phosphate in the cytoplasm. adenylosuccinate synthase (EC 6.3.4.4), encoded by ADE12 [YNL220W].
- adenylo-succinate <-> AMP + fumarate in the cytoplasm. adenylosuccinate lyase (EC 4.3.2.2), encoded by ADE13 [YLR359W].
- H2O + IMP + NAD -> H+ + NADH + xanthosine-5-phosphate in the cytoplasm. IMP dehydrogenase (EC 1.1.1.205), encoded by IMD2 [YHR216W] or IMD3 [YLR432W] or IMD4 [YML056C]. PMID 11003640.
- ATP + H2O + L-glutamine + xanthosine-5-phosphate -> AMP + diphosphate + GMP + 2 H+ + L-glutamate in the cytoplasm. GMP synthase (EC 6.3.5.2), encoded by GUA1 [YMR217W].
- ATP + GMP -> ADP + GDP in the cytoplasm. guanylate kinase (EC 2.7.4.8), encoded by GUK1 [YDR454C].
- GMP + H2O -> guanosine + phosphate in the cytoplasm. 5'-nucleotidase (GMP), encoded by PHM8 [YER037W]. PMID 23670538.
- ATP + guanosine -> ADP + GMP + H+ in the cytoplasm. guanosine kinase, no gene assigned.
- H2O + xanthosine-5-phosphate -> phosphate + xanthosine in the cytoplasm. 5'-nucleotidase (XMP), no gene assigned.
- phosphoribosyl-formamido-carboxamide <-> H2O + IMP in the cytoplasm. inosine monophosphate cyclohydrolase (EC 2.1.2.3, 3.5.4.10), encoded by ADE16 [YLR028C] or ADE17 [YMR120C].
- 3',5'-cyclic GMP + H2O -> GMP + H+ in the cytoplasm. 3',5'-cyclic-nucleotide phosphodiesterase (EC 3.1.4.53), encoded by PDE2 [YOR360C].
- 3',5'-cyclic CMP + H2O -> CMP + H+ in the cytoplasm. 3',5'-cyclic-nucleotide phosphodiesterase (EC 3.1.4.53), encoded by PDE2 [YOR360C].
- AMP + ATP -> 2 ADP in the cytoplasm. adenylate kinase (EC 2.7.4.3), encoded by FAP7 [YDL166C] or ADK1 [YDR226W].
- AMP + ATP -> 2 ADP in the mitochondrion. adenylate kinase (EC 2.7.4.10), encoded by ADK2 [YER170W].
- AMP + GTP <-> ADP + GDP in the mitochondrion. adenylate kinase (GTP) (EC 2.7.4.10), encoded by ADK2 [YER170W].
- ADP + ATP + H+ -> P(1),P(4)-bis(5'-adenosyl) tetraphosphate + phosphate in the cytoplasm. ATP adenylyltransferase (EC 2.7.7.5, 2.7.7.53), encoded by APA2 [YDR530C].
- H2O + P(1),P(4)-bis(5'-adenosyl) tetraphosphate <-> 2 ADP + 2 H+ in the cytoplasm. Ap4A hydrolase (EC 3.6.1.29), encoded by HNT2 [YDR305C].
- ADP + GTP + H+ -> P1-(5'-adenosyl),P4-(5'-guanosyl) tetraphosphate + phosphate in the cytoplasm. ATP adenylyltransferase (EC 2.7.7.5, 2.7.7.53), encoded by APA1 [YCL050C].
- GDP + GTP + H+ -> P(1),P(4)-bis(5'-guanosyl) tetraphosphate + phosphate in the cytoplasm. ATP adenylyltransferase (EC 2.7.7.5, 2.7.7.53), encoded by APA1 [YCL050C].
- guanine + PRPP -> diphosphate + GMP in the cytoplasm. guanine phosphoribosyltransferase (EC 2.4.2.8), encoded by HPT1 [YDR399W].
- hypoxanthine + PRPP -> diphosphate + IMP in the cytoplasm. hypoxanthine phosphoribosyltransferase (Hypoxanthine) (EC 2.4.2.8), encoded by HPT1 [YDR399W].
- ADP + H2O -> AMP + H+ + phosphate in the cytoplasm. nucleoside diphosphatase (EC 3.6.1.5), encoded by YND1 [YER005W]. PMID 10409709.
- GDP + H2O -> GMP + H+ + phosphate in the cytoplasm. nucleoside diphosphatase (EC 3.6.1.5), encoded by YND1 [YER005W]. PMID 10409709.
- ATP + GDP -> ADP + GTP in the cytoplasm. nucleoside diphosphate kinase (EC 2.7.4.6), encoded by YNK1 [YKL067W].
- GTP + H2O -> GDP + H+ + phosphate in the cytoplasm. nucleoside triphosphatase (EC 3.6.1.5), encoded by FUN12 [YAL035W] or DNM1 [YLL001W] or YND1 [YER005W]. PMID 10409709.
- H2O + L-glutamine + PRPP -> 5-phosphoribosylamine + diphosphate + L-glutamate in the cytoplasm. phosphoribosylpyrophosphate amidotransferase (EC 2.4.2.14), encoded by ADE4 [YMR300C].
- 5-phosphoribosylamine + ATP + L-glycine -> 5-phospho-ribosyl-glycineamide + ADP + H+ + phosphate in the cytoplasm. phosphoribosylglycinamidine synthetase (EC 6.3.3.1, 6.3.4.13), encoded by ADE57 [YGL234W].
- 10-formyl-THF + 5-phospho-ribosyl-glycineamide -> 5'-phosphoribosyl-N-formylglycineamide + H+ + THF in the cytoplasm. glycinamide ribotide transformylase (EC 2.1.2.2), encoded by ADE8 [YDR408C].
- 5'-phosphoribosyl-N-formylglycineamide + ATP + H2O + L-glutamine -> 5'-phosphoribosyl-N-formylglycineamidine + ADP + H+ + L-glutamate + phosphate in the cytoplasm. 5'-phosphoribosylformyl glycinamidine synthetase (EC 6.3.5.3), encoded by ADE6 [YGR061C].
- 5'-phosphoribosyl-N-formylglycineamidine + ATP -> 5'-phosphoribosyl-5-aminoimidazole + ADP + H+ + phosphate in the cytoplasm. phopshoribosylaminoimidazole synthetase (EC 6.3.3.1, 6.3.4.13), encoded by ADE57 [YGL234W]. MetaNetX ID curated (PR #220) | alternative MetaNetX ID MNXR108734 (PR #220) | model.S(601,678) curated (PR #222)
- 5'-phosphoribosyl-5-aminoimidazole + CO2 -> H+ + phosphoribosyl-carboxy-aminoimidazole in the cytoplasm. phosphoribosylaminoimidazole-carboxylase (EC 4.1.1.21), encoded by ADE2 [YOR128C]. alternative MetaNetX ID MNXR136160 (PR #220) | KEGG ID curated (PR #220) | alternative KEGG ID "R07404, R7405" (PR #220) | model.S(288,700) curated (PR #222) | model.S(324,700) curated (PR #222) | model.S(610,700) curated (PR #222) | model.S(1035,700) curated (PR #222)
- ATP + L-aspartate + phosphoribosyl-carboxy-aminoimidazole -> 5'-phosphoribosyl-4-(N-succinocarboxamide)-5-aminoimidazole + ADP + 2 H+ + phosphate in the cytoplasm. phosphoribosyl amino imidazolesuccinocarbozamide synthetase (EC 6.3.2.6), encoded by ADE1 [YAR015W]. model.S(601,697) curated (PR #222)
- 5'-phosphoribosyl-4-(N-succinocarboxamide)-5-aminoimidazole -> AICAR + fumarate in the cytoplasm. adenylosuccinate lyase (AICAR) (EC 4.3.2.2), encoded by ADE13 [YLR359W].
- 10-formyl-THF + AICAR <-> phosphoribosyl-formamido-carboxamide + THF in the cytoplasm. phosphoribosylaminoimidazolecarboxamide formyltransferase (EC 2.1.2.3, 3.5.4.10), encoded by ADE16 [YLR028C] or ADE17 [YMR120C].
- ATP + H+ + TRX1 -> dATP + H2O + TRX1 disulphide in the cytoplasm. ribonucleoside-triphosphate reductase (ATP), encoded by TRX2 [YGR209C]. alternative MetaNetX ID MNXR137376 (PR #220) | model.S(601,741) curated (PR #222)
- GTP + H+ + TRX1 -> dGTP + H2O + TRX1 disulphide in the cytoplasm. ribonucleoside-triphosphate reductase (GTP), encoded by TRX2 [YGR209C]. alternative MetaNetX ID MNXR137377 (PR #220) | model.S(601,743) curated (PR #222)
- dGTP + H2O -> dGDP + H+ + phosphate in the cytoplasm. nucleoside-triphosphatase (dGTP), no gene assigned.
- ATP + dGMP <-> ADP + dGDP in the cytoplasm. deoxyguanylate kinase (dGMP:ATP) (EC 2.7.4.8), encoded by GUK1 [YDR454C].
- ATP + dGDP -> ADP + dGTP in the cytoplasm. nucleoside diphosphate kinase (EC 2.7.4.6), encoded by YNK1 [YKL067W].
- dGDP + H2O -> dGMP + H+ + phosphate in the cytoplasm. nucleoside-diphosphatase (dGDP), no gene assigned.
- dGMP + H2O -> 2'-deoxyguanosine + phosphate in the cytoplasm. 5'-nucleotidase (dGMP), encoded by YGK1 [YGL101W] or YBR242W.
- ADP + H+ + TRX1 -> dADP + H2O + TRX1 disulphide in the cytoplasm. ribonucleotide reductase (EC 1.17.4.1), encoded by RNR1 [YER070W] or RNR4 [YGR180C] or RNR3 [YIL066C] or RNR2 [YJL026W]. alternative MetaNetX ID MNXR137337 (PR #220) | model.S(601,745) curated (PR #222)
- ADP + H+ + TRX1 -> dADP + H2O + TRX1 disulphide in the nucleus. ribonucleotide reductase (EC 1.17.4.1), encoded by RNR1 [YER070W] or RNR4 [YGR180C] or RNR3 [YIL066C] or RNR2 [YJL026W]. alternative MetaNetX ID MNXR137337 (PR #220) | model.S(607,746) curated (PR #222)
- GDP + H+ + TRX1 -> dGDP + H2O + TRX1 disulphide in the cytoplasm. ribonucleotide reductase (EC 1.17.4.1), encoded by RNR1 [YER070W] or RNR4 [YGR180C] or RNR3 [YIL066C] or RNR2 [YJL026W]. alternative MetaNetX ID MNXR137338 (PR #220) | model.S(601,749) curated (PR #222)
- GDP + H+ + TRX1 -> dGDP + H2O + TRX1 disulphide in the nucleus. ribonucleotide reductase (EC 1.17.4.1), encoded by RNR1 [YER070W] or RNR4 [YGR180C] or RNR3 [YIL066C] or RNR2 [YJL026W]. alternative MetaNetX ID MNXR137338 (PR #220) | model.S(607,750) curated (PR #222)
- AMP + H2O -> adenosine + phosphate in the cytoplasm. 5'-nucleotidase (AMP), no gene assigned.
- adenosine + ATP -> ADP + AMP + H+ in the cytoplasm. adenosine kinase (EC 2.7.1.20), encoded by ADO1 [YJR105W].
- adenosine + phosphate <-> adenine + alpha-D-ribose 1-phosphate(2-) in the cytoplasm. adenosine phosphorylase (EC 2.4.2.1), encoded by PNP1 [YLR209C]. New rxns from databases curation (PR #304)
- adenine + PRPP -> AMP + diphosphate in the cytoplasm. adenine phosphoribosyltransferase (EC 2.4.2.7), encoded by APT2 [YDR441C] or APT1 [YML022W]. PMID 9864350.
- ATP + H+ + H2O -> ammonium + ITP in the cytoplasm. ATP deamination, no gene assigned.
- H2O + ITP -> H+ + IDP + phosphate in the cytoplasm. nucleoside triphosphatase (EC 3.6.1.5), encoded by YND1 [YER005W].
- H2O + IDP -> H+ + IMP + phosphate in the cytoplasm. nucleoside diphosphatase (EC 3.6.1.5), encoded by YND1 [YER005W].
- ATP + IDP -> ADP + ITP in the cytoplasm. nucleoside diphosphate kinase (EC 2.7.4.6), encoded by YNK1 [YKL067W].
- ADP + H+ + H2O -> ammonium + IDP in the cytoplasm. ADP deamination, no gene assigned.
- ATP + inosine -> ADP + H+ + IMP in the cytoplasm. insosine kinase, no gene assigned.
- H2O + ADP-ribose <-> AMP + 2 H+ + D-ribofuranose 5-phosphate in the cytoplasm. ADP-ribose pyrophosphatase (EC 3.6.1.13) (ADP-ribose diphosphatase) (ADP-ribose phosphohydrolase) (Adenosine diphosphoribose pyrophosphatase) (ADPR-PPase), encoded by YSA1 [YBR111C]. added after new annotation (PR #142)
- H2O + polyphosphate <-> H+ + 2 phosphate in the cytoplasm. Polyphosphate phosphohydrolase (EC 3.6.1.10, 3.6.1.-, 3.6.1.11), encoded by PPX1 [YHR201C] or PPN1 [YDR452W]. added after new annotation (PR #142)
- H2O + guanosine 2'-monophosphate -> guanosine + phosphate in the cytoplasm. alkaline phosphatase (EC 3.1.3.-), no gene assigned. added after the Biolog update (PR #149); metacyc:RXN-14512;guanosine 2'-monophosphate_P Source
- H2O + 3'-GMP -> guanosine + phosphate in the cytoplasm. Guanosine 3'-phosphate phosphohydrolase (EC 3.1.3.6), no gene assigned. added after the Biolog update (PR #149); rhea:27862;3'-GMP_P Source
- H2O + 3'-AMP -> adenosine + phosphate in the cytoplasm. adenosine 3'-phosphate phosphohydrolase (EC 3.1.3.6), no gene assigned. added after the Biolog update (PR #149); rhea:27898;3'-AMP_P Source
- H2O + triphosphate -> diphosphate + phosphate in the cytoplasm. Triphosphate phosphohydrolase (EC 3.6.1.25), encoded by PPX1 [YHR201C] or PPN1 [YDR452W]. added after the Biolog update (PR #149); rhea:14157;triphosphate_P Source
- adenosine 2'-phosphate + H2O -> adenosine + phosphate in the cytoplasm. alkaline phosphatase (EC 3.1.3.-), no gene assigned. added after the Biolog update (PR #149); rhea:37343;adenosine 2'-phosphate_P Source
- H2O + P(1),P(3)-bis(5'-adenosyl) triphosphate -> ADP + AMP + 2 H+ in the cytoplasm. bis(5'-adenosyl)-triphosphatase (EC 3.6.1.29), encoded by HNT2 [YDR305C]. New rxns from databases curation (PR #304)

Genes: PDE1, PDE2, ADE6, APT2, APT1, ADO1, FAP7, ADK1, ADK2, ADE13, ADE12, HNT2, APA2, APA1, GUK1, ADE8, GUA1, HPT1, IMD2, IMD3, IMD4, ADE16, ADE17, YND1, YNK1, FUN12, DNM1, ADE57, ADE1, ADE2, ADE4, TRX2, RNR1, RNR4, RNR3, RNR2, YGK1, YBR242W, PHM8, YSA1, PPX1, PPN1, PNP1